Pichia pastoris (Fxe/biomodels): Glycerolipid metabolism
Organism: Komagataella pastoris
12 reactions.

1. Phospholipid:1,2-diacyl-sn-glycerol O-acyltransferase
   1,2-Diacyl-sn-glycerol + Phospholipids -> Triacylglycerol + Lysophospholipid  (cytoplasm)

2. triacylglycerol acylhydrolase
   H2O + Triacylglycerol -> 0.1265 (9Z,12Z,15Z)-Octadecatrienoic acid + 0.167 Hexadecanoic acid + 0.0305 Octadecanoic acid + 0.3415 (9Z)-Octadecenoic acid + 0.293 (9Z,12Z)-Octadecadienoic acid + 1,2-Diacyl-sn-glycerol 3-phosphate  (cytoplasm)

3. triacylglycerol acylhydrolase
   H2O + 1,2-Diacyl-sn-glycerol 3-phosphate -> 0.1265 (9Z,12Z,15Z)-Octadecatrienoic acid + 0.167 Hexadecanoic acid + 0.0305 Octadecanoic acid + 0.3415 (9Z)-Octadecenoic acid + 0.293 (9Z,12Z)-Octadecadienoic acid + 1-Acyl-sn-glycerol 3-phosphate  (cytoplasm)

4. acyl-CoA:1-acyl-sn-glycerol-3-phosphate 2-O-acyltransferase
   0.167 Palmitoyl-CoA + 0.3415 (9Z)-Octadecenoyl-CoA + 0.293 (9Z,12Z)-Octadecadienoyl-CoA + 0.1265 (9Z,12Z,15Z)-Octadecatrienoyl-CoA + 0.0305 Stearoyl-CoA + 1-Acyl-sn-glycerol 3-phosphate -> CoA + 1,2-Diacyl-sn-glycerol 3-phosphate  (cytoplasm)

5. acyl-CoA:1,2-diacyl-sn-glycerol O-acyltransferase
   0.167 Palmitoyl-CoA + 0.3415 (9Z)-Octadecenoyl-CoA + 0.293 (9Z,12Z)-Octadecadienoyl-CoA + 0.1265 (9Z,12Z,15Z)-Octadecatrienoyl-CoA + 0.0305 Stearoyl-CoA + 1,2-Diacyl-sn-glycerol 3-phosphate -> CoA + Triacylglycerol  (cytoplasm)

6. triacylglycerol acylhydrolase
   H2O + 1-Acyl-sn-glycerol 3-phosphate -> 0.1265 (9Z,12Z,15Z)-Octadecatrienoic acid + 0.167 Hexadecanoic acid + 0.0305 Octadecanoic acid + 0.3415 (9Z)-Octadecenoic acid + 0.293 (9Z,12Z)-Octadecadienoic acid + sn-Glycerol 3-phosphate  (cytoplasm)

7. acyl-CoA:sn-glycerol-3-phosphate 1-O-acyltransferase
   0.167 Palmitoyl-CoA + 0.3415 (9Z)-Octadecenoyl-CoA + 0.293 (9Z,12Z)-Octadecadienoyl-CoA + 0.1265 (9Z,12Z,15Z)-Octadecatrienoyl-CoA + 0.0305 Stearoyl-CoA + sn-Glycerol 3-phosphate -> CoA + 1-Acyl-sn-glycerol 3-phosphate  (cytoplasm)

8. sn-glycerol-3-phosphate phosphohydrolase
   H2O + sn-Glycerol 3-phosphate -> Orthophosphate + Glycerol  (cytoplasm)

9. Glycerol:NAD+ oxidoreductase
   NAD+ + Glycerol <-> NADH + H+ + D-Glyceraldehyde  (cytoplasm)

10. Glycerol:NADP+ oxidoreductase
   H+ + NADPH + D-Glyceraldehyde -> NADP+ + Glycerol  (cytoplasm)

11. ATP:glycerol 3-phosphotransferase
   ATP + Glycerol -> ADP + sn-Glycerol 3-phosphate  (cytoplasm)

12. ATP:glycerone phosphotransferase
   ATP + Glycerone -> ADP + Glycerone phosphate  (cytoplasm)